Metabolic pathways - Streptomyces bathyalis (part 8 of 8)
KEGG pathway sbat01100
Organism: Streptomyces bathyalis (Prokaryotes > Bacteria > Actinomycetota > Streptomyces)
Genes are placed on KEGG's reference pathway by orthology. The organism may not use every step.

## Further reactions
N-Acetyl-D-glucosamine 6-phosphate <=> N-Acetylmuramic acid 6-phosphate. (R)-Lactate + N-Acetyl-D-glucosamine 6-phosphate <=> N-Acetylmuramic acid 6-phosphate + H2O (R08555, EC 4.2.1.126). Catalysed by N-acetylmuramic acid 6-phosphate etherase: murQ (G4Z16_19240).
cis-4-Hydroxy-D-proline <=> 1-Pyrroline-4-hydroxy-2-carboxylate. cis-4-Hydroxy-D-proline + Oxygen <=> 1-Pyrroline-4-hydroxy-2-carboxylate + Hydrogen peroxide (R04221, EC 1.4.3.3). Catalysed by D-amino-acid oxidase: G4Z16_03600.
Phytic acid <=> D-myo-Inositol 1,2,4,5,6-pentakisphosphate. Phytic acid + H2O <=> D-myo-Inositol 1,2,4,5,6-pentakisphosphate + Orthophosphate (R03371, EC 3.1.3.8). Catalysed by 3-phytase: G4Z16_02605.
Globotriaosylceramide <=> Globoside. H2O + Globoside <=> N-Acetyl-D-galactosamine + Globotriaosylceramide (R05963, EC 3.2.1.52). Catalysed by hexosaminidase: G4Z16_11425, G4Z16_21880, G4Z16_22480.
GM3 <=> GM2. GM2 + H2O <=> GM3 + N-Acetyl-D-galactosamine (R06004, EC 3.2.1.52). Catalysed by hexosaminidase: G4Z16_11425, G4Z16_21880, G4Z16_22480.
CDP-diacylglycerol <=> Phosphatidylglycerophosphate. CDP-diacylglycerol + sn-Glycerol 3-phosphate <=> CMP + Phosphatidylglycerophosphate (R01801, EC 2.7.8.5). Catalysed by CDP-diacylglycerol---glycerol-3-phosphate 3-phosphatidyltransferase: pgsA (G4Z16_07245).
CDP-diacylglycerol + Phosphatidylglycerol <=> Cardiolipin. Phosphatidylglycerol + CDP-diacylglycerol <=> Cardiolipin + CMP (R02030, EC 2.7.8.41). Catalysed by cardiolipin synthase (CMP-forming): G4Z16_30635.
D-Glucose 6-phosphate <=> D-Glucose. ATP + D-Glucose <=> ADP + D-Glucose 6-phosphate (R00299, EC 2.7.1.2). Catalysed by glucokinase: G4Z16_03105, G4Z16_05000, G4Z16_19110, G4Z16_26015, G4Z16_30225.
D-Glucose 6-phosphate <=> D-Fructose 6-phosphate (R00771, EC 5.3.1.9). Catalysed by glucose-6-phosphate isomerase: pgi.
D-Glucose 6-phosphate <=> 1D-myo-Inositol 3-phosphate (R07324, EC 5.5.1.4). Catalysed by myo-inositol-1-phosphate synthase: G4Z16_04205, G4Z16_16080.
D-Ornithine <=> 5-Amino-2-oxopentanoic acid. D-Ornithine + H2O + Oxygen <=> 5-Amino-2-oxopentanoic acid + Ammonia + Hydrogen peroxide (R02457, EC 1.4.3.3). Catalysed by D-amino-acid oxidase: G4Z16_03600.
D-Ornithine <=> D-Arginine. D-Arginine + H2O <=> D-Ornithine + Urea (R02458, EC 3.5.3.10). Catalysed by guanidinobutyrase / D-arginase: speB (G4Z16_22535).
Lactosylceramide sulfate <=> Gangliotriaosylceramide-II3 sulfate. Gangliotriaosylceramide-II3 sulfate + H2O <=> Lactosylceramide sulfate + N-Acetyl-D-galactosamine (R12963, EC 3.2.1.52). Catalysed by hexosaminidase: G4Z16_11425, G4Z16_21880, G4Z16_22480.
Glutathione <=> Cys-Gly. Glutathione + H2O <=> Cys-Gly + L-Glutamate (R00494, EC 3.4.19.13). Catalysed by gamma-glutamyltranspeptidase / glutathione hydrolase: G4Z16_04775, ggt (G4Z16_04960).
Cys-Gly <=> Glycine + L-Cysteine. Cys-Gly + H2O <=> L-Cysteine + Glycine (R00899, EC 3.4.11.1, 3.4.11.2). Catalysed by leucyl aminopeptidase: G4Z16_25800; aminopeptidase N: pepN (G4Z16_23260), pepN (G4Z16_23275), pepN (G4Z16_26695).
Glutathione <=> (5-L-Glutamyl)-L-amino acid. Glutathione + L-Amino acid <=> Cys-Gly + (5-L-Glutamyl)-L-amino acid (R01262, EC 2.3.2.2). Catalysed by gamma-glutamyltranspeptidase / glutathione hydrolase: G4Z16_04775, ggt.
R-S-Glutathione <=> R-S-Cysteinylglycine. R-S-Glutathione + H2O <=> R-S-Cysteinylglycine + L-Glutamate (R03916, EC 2.3.2.2). Catalysed by gamma-glutamyltranspeptidase / glutathione hydrolase: G4Z16_04775, ggt.
R-S-Cysteinylglycine <=> S-Substituted L-cysteine. R-S-Cysteinylglycine + H2O <=> S-Substituted L-cysteine + Glycine (R04951, EC 3.4.11.1, 3.4.11.2). Catalysed by leucyl aminopeptidase: G4Z16_25800; aminopeptidase N: pepN.
L-Fuculose 1-phosphate <=> Glycerone phosphate. L-Fuculose 1-phosphate <=> Glycerone phosphate + (S)-Lactaldehyde (R02262, EC 4.1.2.17). Catalysed by L-fuculose-phosphate aldolase: G4Z16_27320.
Nitroalkane <=> Nitrite. Ethylnitronate + Oxygen + Reduced FMN <=> Acetaldehyde + Nitrite + FMN + H2O (R00025, EC 1.13.12.16). Catalysed by nitronate monooxygenase: G4Z16_23765.
Peptide <=> L-Proline. Peptide + H2O <=> L-Proline + Peptide (R00135, EC 3.4.11.5). Catalysed by proline iminopeptidase: pip (G4Z16_20915), G4Z16_21960.
(R)-Malate <=> Pyruvate. (R)-Malate + NAD+ <=> Pyruvate + CO2 + NADH + H+ (R00215, EC 1.1.1.83). Catalysed by tartrate dehydrogenase/decarboxylase / D-malate dehydrogenase: G4Z16_08560, G4Z16_17740.
4-Carboxy-4-hydroxy-2-oxoadipate <=> Oxaloacetate. 4-Carboxy-4-hydroxy-2-oxoadipate <=> Oxaloacetate + Pyruvate (R00350, EC 4.1.3.17). Catalysed by 4-hydroxy-4-methyl-2-oxoglutarate aldolase: G4Z16_28070.
4-Hydroxy-2-oxoglutarate <=> Glyoxylate. 4-Hydroxy-2-oxoglutarate <=> Pyruvate + Glyoxylate (R00470, EC 4.1.3.42). Catalysed by 2-dehydro-3-deoxyphosphogluconate aldolase / (4S)-4-hydroxy-2-oxoglutarate aldolase: G4Z16_05090, eda.
L-Asparagine <=> L-Aspartate. ATP + L-Aspartate + L-Glutamine + H2O <=> AMP + Diphosphate + L-Asparagine + L-Glutamate (R00578, EC 6.3.5.4). Catalysed by asparagine synthase (glutamine-hydrolysing): asnB (G4Z16_30935).
ITP <=> IMP. ITP + H2O <=> IMP + Diphosphate (R00720, EC 3.6.1.66). Catalysed by XTP/dITP diphosphohydrolase: rdgB.
ITP <=> IDP. ATP + IDP <=> ADP + ITP (R00722, EC 2.7.4.6). Catalysed by nucleoside-diphosphate kinase: ndk.
Ethanol <=> Acetaldehyde. Ethanol + NAD+ <=> Acetaldehyde + NADH + H+ (R00754, EC 1.1.1.1). Catalysed by S-(hydroxymethyl)glutathione dehydrogenase / alcohol dehydrogenase: G4Z16_27935; alcohol dehydrogenase, propanol-preferring: G4Z16_24085.
Dolichyl phosphate D-mannose <=> GDP-mannose + Dolichyl phosphate. GDP-mannose + Dolichyl phosphate <=> GDP + Dolichyl phosphate D-mannose (R01009, EC 2.4.1.83). Catalysed by dolichol-phosphate mannosyltransferase: G4Z16_00165.
D-Ribose <=> D-Ribose 5-phosphate. ATP + D-Ribose <=> ADP + D-Ribose 5-phosphate (R01051, EC 2.7.1.15). Catalysed by ribokinase: G4Z16_26570.
1,4-beta-D-Xylan <=> D-Xylose. D-Xylose + 1,4-beta-D-Xylan <=> 1,4-beta-D-Xylan + H2O (R01433, EC 3.2.1.37). Catalysed by xylan 1,4-beta-xylosidase: G4Z16_22980.
2-Dehydro-3-deoxy-D-xylonate <=> 2,5-Dioxopentanoate. 2-Dehydro-3-deoxy-D-xylonate <=> 2,5-Dioxopentanoate + H2O (R09186, EC 4.2.1.141). Catalysed by 2-dehydro-3-deoxy-D-arabinonate dehydratase: G4Z16_12510.
D-Xylose <=> D-Xylulose (R01432, EC 5.3.1.5). Catalysed by xylose isomerase: xylA.
D-Xylose <=> Xylitol. Xylitol + Oxygen <=> D-Xylose + Hydrogen peroxide (R07152, EC 1.1.3.41). Catalysed by alditol oxidase: G4Z16_03155.
Cob(I)alamin <=> Cobamide coenzyme. ATP + Cob(I)alamin <=> Triphosphate + Cobamide coenzyme (R01492, EC 2.5.1.17). Catalysed by cob(I)alamin adenosyltransferase: G4Z16_09055; cob(I)alamin adenosyltransferase: cobO.
Deoxycytidine <=> dCMP. dCMP + H2O <=> Deoxycytidine + Orthophosphate (R01664, EC 3.1.3.5). Catalysed by 5'-nucleotidase: G4Z16_09280, G4Z16_19855; 5'-nucleotidase: G4Z16_22265.
Pyridoxal <=> Pyridoxamine. Pyridoxamine + H2O + Oxygen <=> Pyridoxal + Ammonia + Hydrogen peroxide (R01710, EC 1.4.3.5). Catalysed by pyridoxamine 5'-phosphate oxidase: pdxH.
Pyridoxal <=> Pyridoxine. Pyridoxine + Oxygen <=> Pyridoxal + Hydrogen peroxide (R01711, EC 1.4.3.5). Catalysed by pyridoxamine 5'-phosphate oxidase: pdxH.
(R)-S-Lactoylglutathione <=> (R)-Lactate. (R)-S-Lactoylglutathione + H2O <=> Glutathione + (R)-Lactate (R01736, EC 3.1.2.6). Catalysed by hydroxyacylglutathione hydrolase: G4Z16_29370.
Quinate <=> 3-Dehydroquinate. Quinate + NAD+ <=> 3-Dehydroquinate + NADH + H+ (R01872, EC 1.1.1.24). Catalysed by quinate/shikimate dehydrogenase (NAD+): G4Z16_02755.
O-Acetyl-L-homoserine <=> L-Homocysteine. O-Acetyl-L-homoserine + Thiosulfate + Thioredoxin + H+ <=> L-Homocysteine + Sulfite + Thioredoxin disulfide + Acetate (R02026). Catalysed by cystathionine gamma-synthase: G4Z16_10905.
Imidazole-4-acetaldehyde <=> Imidazole-4-acetate. Imidazole-4-acetaldehyde + NAD+ + H2O <=> Imidazole-4-acetate + NADH + H+ (R04065, EC 1.2.1.3). Catalysed by aldehyde dehydrogenase (NAD+): G4Z16_01515, G4Z16_11195, G4Z16_13570, G4Z16_27930.
Mannitol <=> D-Mannitol 1-phosphate. D-Mannitol 1-phosphate + H2O <=> Mannitol + Orthophosphate (R02167, EC 3.1.3.22). Catalysed by mannitol-1-/sugar-/sorbitol-6-phosphatase: G4Z16_24705.
Nicotinamide-beta-riboside <=> Nicotinamide. Nicotinamide-beta-riboside + Orthophosphate <=> Nicotinamide + alpha-D-Ribose 1-phosphate (R02294, EC 2.4.2.1). Catalysed by purine-nucleoside phosphorylase: G4Z16_11160.
Nicotinamide-beta-riboside <=> Nicotinamide D-ribonucleotide. Nicotinamide D-ribonucleotide + H2O <=> Nicotinamide-beta-riboside + Orthophosphate (R02323, EC 3.1.3.5). Catalysed by 5'-nucleotidase: G4Z16_09280, G4Z16_19855; 5'-nucleotidase: G4Z16_22265.
Nicotinamide D-ribonucleotide <=> NAD+. NAD+ + H2O <=> AMP + Nicotinamide D-ribonucleotide (R00103, EC 3.6.1.22). Catalysed by NAD+ diphosphatase: nudC.
Nicotinamide D-ribonucleotide <=> NAD+. ATP + Nicotinamide D-ribonucleotide <=> Diphosphate + NAD+ (R00137, EC 2.7.7.18). Catalysed by nicotinate-nucleotide adenylyltransferase: G4Z16_23610.
Nicotinamide D-ribonucleotide <=> Nicotinate D-ribonucleotide. Nicotinamide D-ribonucleotide + H2O <=> Nicotinate D-ribonucleotide + Ammonia (R02322, EC 3.5.1.42). Catalysed by nicotinamide-nucleotide amidase: G4Z16_07240.
L-Rhamnose <=> L-Rhamnulose (R02437, EC 5.3.1.14). Catalysed by L-rhamnose isomerase / sugar isomerase: rhaI (G4Z16_29965).
L-Rhamnulose <=> L-Rhamnulose 1-phosphate. ATP + L-Rhamnulose <=> ADP + L-Rhamnulose 1-phosphate (R03014, EC 2.7.1.5). Catalysed by rhamnulokinase: G4Z16_29955.
L-Rhamnonate <=> 2-Dehydro-3-deoxy-L-rhamnonate. L-Rhamnonate <=> 2-Dehydro-3-deoxy-L-rhamnonate + H2O (R03774, EC 4.2.1.90). Catalysed by L-rhamnonate dehydratase: rhmD (G4Z16_22915).
Deoxycytidine <=> Deoxyuridine. Deoxycytidine + H2O <=> Deoxyuridine + Ammonia (R02485, EC 3.5.4.5). Catalysed by cytidine deaminase: G4Z16_05035, G4Z16_11305.
Deoxyuridine <=> dUMP. ATP + Deoxyuridine <=> ADP + dUMP (R02099, EC 2.7.1.21). Catalysed by thymidine kinase: G4Z16_06825.
Deoxyuridine <=> dUMP. dUMP + H2O <=> Deoxyuridine + Orthophosphate (R02102, EC 3.1.3.5). Catalysed by 5'-nucleotidase: G4Z16_09280, G4Z16_19855; 5'-nucleotidase: G4Z16_22265.
Deoxyuridine <=> Uracil. Deoxyuridine + Orthophosphate <=> Uracil + 2-Deoxy-D-ribose 1-phosphate (R02484, EC 2.4.2.4, 2.4.2.1). Catalysed by thymidine phosphorylase: G4Z16_11300; purine-nucleoside phosphorylase: G4Z16_11160.
beta-D-Fructose 6-phosphate <=> alpha-D-Glucose 6-phosphate. alpha-D-Glucose 6-phosphate <=> beta-D-Fructose 6-phosphate (R02740, EC 5.3.1.9). Catalysed by glucose-6-phosphate isomerase: pgi.
2-Deoxy-D-ribose 1-phosphate <=> 2-Deoxy-D-ribose 5-phosphate (R02749, EC 5.4.2.7). Catalysed by phosphopentomutase: G4Z16_07940.
2-Deoxy-D-ribose 5-phosphate <=> D-Glyceraldehyde 3-phosphate. 2-Deoxy-D-ribose 5-phosphate <=> D-Glyceraldehyde 3-phosphate + Acetaldehyde (R01066, EC 4.1.2.4). Catalysed by deoxyribose-phosphate aldolase: deoC (G4Z16_11190).
2-Deoxy-D-ribose 5-phosphate <=> Deoxyribose. 2-Deoxy-D-ribose 5-phosphate + ADP <=> Deoxyribose + ATP (R02750, EC 2.7.1.15). Catalysed by ribokinase: G4Z16_26570.
3-Oxoacyl-[acyl-carrier protein] <=> (3R)-3-Hydroxyacyl-[acyl-carrier protein]. (3R)-3-Hydroxyacyl-[acyl-carrier protein] + NADP+ <=> 3-Oxoacyl-[acyl-carrier protein] + NADPH + H+ (R02767, EC 1.1.1.100). Catalysed by 3-oxoacyl-[acyl-carrier protein] reductase: G4Z16_01235, G4Z16_04885, G4Z16_12705, G4Z16_23860, G4Z16_25415, G4Z16_25670, G4Z16_27385, fabG, G4Z16_30780, G4Z16_30955, G4Z16_31675.
UDP-N-acetylmuramoyl-L-alanine <=> UDP-N-acetylmuramoyl-L-alanyl-D-glutamate. ATP + UDP-N-acetylmuramoyl-L-alanine + D-Glutamate <=> ADP + Orthophosphate + UDP-N-acetylmuramoyl-L-alanyl-D-glutamate (R02783, EC 6.3.2.9). Catalysed by UDP-N-acetylmuramoylalanine--D-glutamate ligase: G4Z16_26225.
UDP-N-acetylmuramoyl-L-alanyl-gamma-D-glutamyl-L-lysine <=> UDPMurNAc(oyl-L-Ala-D-gamma-Glu-L-Lys-D-Ala-D-Ala). ATP + UDP-N-acetylmuramoyl-L-alanyl-gamma-D-glutamyl-L-lysine + D-Alanyl-D-alanine <=> ADP + Orthophosphate + UDPMurNAc(oyl-L-Ala-D-gamma-Glu-L-Lys-D-Ala-D-Ala) (R04573, EC 6.3.2.10). Catalysed by UDP-N-acetylmuramoyl-tripeptide--D-alanyl-D-alanine ligase: murF.
UDPMurNAc(oyl-L-Ala-D-gamma-Glu-L-Lys-D-Ala-D-Ala) <=> MurAc(oyl-L-Ala-D-gamma-Glu-L-Lys-D-Ala-D-Ala)-diphospho-undecaprenol. UDPMurNAc(oyl-L-Ala-D-gamma-Glu-L-Lys-D-Ala-D-Ala) + di-trans,poly-cis-Undecaprenyl phosphate <=> UMP + MurAc(oyl-L-Ala-D-gamma-Glu-L-Lys-D-Ala-D-Ala)-diphospho-undecaprenol (R05629, EC 2.7.8.13). Catalysed by phospho-N-acetylmuramoyl-pentapeptide-transferase: G4Z16_26220.
MurAc(oyl-L-Ala-D-gamma-Glu-L-Lys-D-Ala-D-Ala)-diphospho-undecaprenol <=> Undecaprenyl-diphospho-N-acetylmuramoyl-(N-acetylglucosamine)-L-alanyl-gamma-D-glutamyl-L-lysyl-D-alanyl-D-alanine. MurAc(oyl-L-Ala-D-gamma-Glu-L-Lys-D-Ala-D-Ala)-diphospho-undecaprenol + UDP-N-acetyl-alpha-D-glucosamine <=> Undecaprenyl-diphospho-N-acetylmuramoyl-(N-acetylglucosamine)-L-alanyl-gamma-D-glutamyl-L-lysyl-D-alanyl-D-alanine + UDP (R05662, EC 2.4.1.227). Catalysed by UDP-N-acetylglucosamine--N-acetylmuramyl-(pentapeptide) pyrophosphoryl-undecaprenol N-acetylglucosamine transferase: murG.
Undecaprenyl-diphospho-N-acetylmuramoyl-(N-acetylglucosamine)-L-alanyl-gamma-D-glutamyl-L-lysyl-D-alanyl-D-alanine <=> Undecaprenyl-diphospho-N-acetylmuramoyl-(N-acetylglucosamine)-L-alanyl-D-isoglutaminyl-L-lysyl-D-alanyl-D-alanine. ATP + Undecaprenyl-diphospho-N-acetylmuramoyl-(N-acetylglucosamine)-L-alanyl-gamma-D-glutamyl-L-lysyl-D-alanyl-D-alanine + Ammonia <=> ADP + Orthophosphate + Undecaprenyl-diphospho-N-acetylmuramoyl-(N-acetylglucosamine)-L-alanyl-D-isoglutaminyl-L-lysyl-D-alanyl-D-alanine (R05030, EC 6.3.5.13). Catalysed by lipid II isoglutaminyl synthase (glutamine-hydrolysing): G4Z16_31140; lipid II isoglutaminyl synthase (glutamine-hydrolysing): G4Z16_31145.
XTP <=> Xanthosine 5'-phosphate. XTP + H2O <=> Xanthosine 5'-phosphate + Diphosphate (R02720, EC 3.6.1.66). Catalysed by XTP/dITP diphosphohydrolase: rdgB.
Pantetheine <=> Pantetheine 4'-phosphate. ATP + Pantetheine <=> ADP + Pantetheine 4'-phosphate (R02971, EC 2.7.1.33). Catalysed by type I pantothenate kinase: G4Z16_11930; type III pantothenate kinase: G4Z16_13390.
UDP-N-acetylmuramoyl-L-alanine <=> UDP-N-acetylmuramate. ATP + UDP-N-acetylmuramate + L-Alanine <=> ADP + Orthophosphate + UDP-N-acetylmuramoyl-L-alanine (R03193, EC 6.3.2.8). Catalysed by UDP-N-acetylmuramate--alanine ligase: G4Z16_05790.
O-Acetyl-L-homoserine <=> L-Cystathionine. O-Acetyl-L-homoserine + L-Cysteine <=> L-Cystathionine + Acetate (R03217, EC 2.5.1.48). Catalysed by cystathionine gamma-synthase: G4Z16_10905.
4-Trimethylammoniobutanal <=> 4-Trimethylammoniobutanoate. 4-Trimethylammoniobutanal + NAD+ + H2O <=> 4-Trimethylammoniobutanoate + NADH + H+ (R03283, EC 1.2.1.3). Catalysed by aldehyde dehydrogenase (NAD+): G4Z16_01515, G4Z16_11195, G4Z16_13570, G4Z16_27930.
3-Hydroxyphenylacetate <=> 3,4-Dihydroxyphenylacetate. 3-Hydroxyphenylacetate + Oxygen + NADH + H+ <=> 3,4-Dihydroxyphenylacetate + NAD+ + H2O (R03299, EC 1.14.14.9). Catalysed by 4-hydroxyphenylacetate 3-monooxygenase: hpaB.
2-Carboxy-2,5-dihydro-5-oxofuran-2-acetate <=> 3-Carboxy-cis,cis-muconate (R03307, EC 5.5.1.2). Catalysed by 3-carboxy-cis,cis-muconate cycloisomerase: G4Z16_24185.
3-Carboxy-cis,cis-muconate <=> 3,4-Dihydroxybenzoate. 3,4-Dihydroxybenzoate + Oxygen <=> 3-Carboxy-cis,cis-muconate (R01631, EC 1.13.11.3). Catalysed by protocatechuate 3,4-dioxygenase, alpha subunit: pcaG (G4Z16_24190); protocatechuate 3,4-dioxygenase, beta subunit: pcaH (G4Z16_24195).
2-Carboxy-2,5-dihydro-5-oxofuran-2-acetate <=> 2-Oxo-2,3-dihydrofuran-5-acetate. 2-Carboxy-2,5-dihydro-5-oxofuran-2-acetate <=> 2-Oxo-2,3-dihydrofuran-5-acetate + CO2 (R03470, EC 4.1.1.44). Catalysed by 4-carboxymuconolactone decarboxylase: G4Z16_01605, pcaC (G4Z16_26325); 3-oxoadipate enol-lactonase / 4-carboxymuconolactone decarboxylase: pcaC, G4Z16_24180.
Carbamate <=> Carbamoyl phosphate. ATP + Carbamate <=> ADP + Carbamoyl phosphate (R01395, EC 6.3.5.5). Catalysed by carbamoyl-phosphate synthase large subunit: carB; carbamoyl-phosphate synthase small subunit: carA.
D-Allose 6-phosphate <=> D-Allulose 6-phosphate (R09030, EC 5.3.1.6). Catalysed by ribose 5-phosphate isomerase B: G4Z16_23300.
L-Selenocysteine <=> L-Alanine + Hydrogen selenide. L-Selenocysteine + Reduced acceptor <=> Hydrogen selenide + L-Alanine + Acceptor (R03599, EC 4.4.1.16). Catalysed by cysteine desulfurase / selenocysteine lyase: G4Z16_27060.
2-Dehydro-3-deoxy-L-fuconate <=> L-Fuconate. L-Fuconate <=> 2-Dehydro-3-deoxy-L-fuconate + H2O (R03688, EC 4.2.1.68). Catalysed by L-fuconate dehydratase: G4Z16_12500.
Aminoacetone <=> Methylglyoxal. Aminoacetone + H2O + Oxygen <=> Methylglyoxal + Ammonia + Hydrogen peroxide (R02529, EC 1.4.3.21). Catalysed by primary-amine oxidase: G4Z16_01530.
Phylloquinone <=> Phylloquinol. Phylloquinone + NADH + H+ <=> Phylloquinol + NAD+ (R03816, EC 1.6.5.2). Catalysed by NAD(P)H dehydrogenase (quinone): G4Z16_19670; NAD(P)H dehydrogenase (quinone): wrbA.
Glutaminyl-tRNA <=> L-Glutamyl-tRNA(Gln). Glutaminyl-tRNA + L-Glutamate + Orthophosphate + ADP <=> L-Glutamyl-tRNA(Gln) + L-Glutamine + ATP + H2O (R03905, EC 6.3.5.7). Catalysed by aspartyl-tRNA(Asn)/glutamyl-tRNA(Gln) amidotransferase subunit A: gatA (G4Z16_08405), G4Z16_22330; aspartyl-tRNA(Asn)/glutamyl-tRNA(Gln) amidotransferase subunit B: gatB (G4Z16_08395); aspartyl-tRNA(Asn)/glutamyl-tRNA(Gln) amidotransferase subunit C: gatC (G4Z16_08410).
2-Hydroxyglutarate <=> 2-Hydroxyglutaryl-CoA. Acetyl-CoA + 2-Hydroxyglutarate <=> Acetate + 2-Hydroxyglutaryl-CoA (R04000, EC 2.8.3.12). Catalysed by glutaconate CoA-transferase, subunit A: G4Z16_03190; glutaconate CoA-transferase, subunit B: G4Z16_03185.
3-Hydroxyisovaleryl-CoA <=> 3-Methylcrotonyl-CoA. 3-Hydroxyisovaleryl-CoA <=> 3-Methylcrotonyl-CoA + H2O (R04137, EC 4.2.1.17). Catalysed by enoyl-CoA hydratase: G4Z16_08700; 3-hydroxyacyl-CoA dehydrogenase / enoyl-CoA hydratase / 3-hydroxybutyryl-CoA epimerase: G4Z16_03660.
Globoside <=> alpha-D-Galactosyl-(1->4)-beta-D-galactosyl-(1->4)-beta-D-glucosyl-(1<->1)-ceramide. alpha-D-Galactosyl-(1->4)-beta-D-galactosyl-(1->4)-beta-D-glucosyl-(1<->1)-ceramide + N-Acetyl-D-galactosamine <=> Globoside + H2O (R04184, EC 3.2.1.52). Catalysed by hexosaminidase: G4Z16_11425, G4Z16_21880, G4Z16_22480.
(2S,3S)-3-Hydroxy-2-methylbutanoyl-CoA <=> 2-Methylacetoacetyl-CoA. (2S,3S)-3-Hydroxy-2-methylbutanoyl-CoA + NAD+ <=> 2-Methylacetoacetyl-CoA + NADH + H+ (R04203, EC 1.1.1.35). Catalysed by 3-hydroxyacyl-CoA dehydrogenase / enoyl-CoA hydratase / 3-hydroxybutyryl-CoA epimerase: G4Z16_03660.
(2S,3S)-3-Hydroxy-2-methylbutanoyl-CoA <=> 2-Methylbut-2-enoyl-CoA. (2S,3S)-3-Hydroxy-2-methylbutanoyl-CoA <=> 2-Methylbut-2-enoyl-CoA + H2O (R04204, EC 4.2.1.17). Catalysed by enoyl-CoA hydratase: G4Z16_08700; 3-hydroxyacyl-CoA dehydrogenase / enoyl-CoA hydratase / 3-hydroxybutyryl-CoA epimerase: G4Z16_03660.
2-Methylbut-2-enoyl-CoA <=> (S)-2-Methylbutanoyl-CoA. (S)-2-Methylbutanoyl-CoA + Acceptor <=> 2-Methylbut-2-enoyl-CoA + Reduced acceptor (R03172, EC 1.3.8.1, 1.3.8.5, 1.3.8.7). Catalysed by butyryl-CoA dehydrogenase: G4Z16_04120; acyl-CoA dehydrogenase: G4Z16_03860, G4Z16_28010, G4Z16_30045; short-chain 2-methylacyl-CoA dehydrogenase: G4Z16_22485.
2-Pyrone-4,6-dicarboxylate <=> (1E)-4-Oxobut-1-ene-1,2,4-tricarboxylate. 2-Pyrone-4,6-dicarboxylate + H2O <=> (1E)-4-Oxobut-1-ene-1,2,4-tricarboxylate (R04277, EC 3.1.1.57). Catalysed by 2-pyrone-4,6-dicarboxylate lactonase: G4Z16_15895.
O-1-Alk-1-enyl-2-acyl-sn-glycero-3-phosphoethanolamine <=> 1-Alkenyl-2-acylglycerol. O-1-Alk-1-enyl-2-acyl-sn-glycero-3-phosphoethanolamine + H2O <=> 1-Alkenyl-2-acylglycerol + Ethanolamine phosphate (R07381, EC 3.1.4.3). Catalysed by phospholipase C: G4Z16_17130.
4-Carboxy-4-hydroxy-2-oxoadipate <=> (1E)-4-Oxobut-1-ene-1,2,4-tricarboxylate. 4-Carboxy-4-hydroxy-2-oxoadipate <=> (1E)-4-Oxobut-1-ene-1,2,4-tricarboxylate + H2O (R04478, EC 4.2.1.83). Catalysed by 4-oxalomesaconate hydratase: G4Z16_28065.
N-Acetyl-D-galactosaminyl-(N-acetylneuraminyl)-D-galactosyl-D-glucosylceramide <=> GM3. N-Acetyl-D-galactosaminyl-(N-acetylneuraminyl)-D-galactosyl-D-glucosylceramide + H2O <=> GM3 + N-Acetyl-D-galactosamine (R04586, EC 3.2.1.52). Catalysed by hexosaminidase: G4Z16_11425, G4Z16_21880, G4Z16_22480.
GM3 <=> Lactosylceramide. Lactosylceramide + N-Acetylneuraminate <=> GM3 + H2O (R03491, EC 3.2.1.18). Catalysed by sialidase-1: G4Z16_04380, G4Z16_25050.
3-(3-Hydroxyphenyl)propanoic acid <=> 3-(2,3-Dihydroxyphenyl)propanoate. 3-(3-Hydroxyphenyl)propanoic acid + Oxygen + NADH + H+ <=> 3-(2,3-Dihydroxyphenyl)propanoate + H2O + NAD+ (R06786, EC 1.14.13.127). Catalysed by 3-(3-hydroxy-phenyl)propionate hydroxylase: G4Z16_01595.
Phenylpropanoate <=> cis-3-(Carboxy-ethyl)-3,5-cyclo-hexadiene-1,2-diol. Phenylpropanoate + Oxygen + NADH + H+ <=> cis-3-(Carboxy-ethyl)-3,5-cyclo-hexadiene-1,2-diol + NAD+ (R06782, EC 1.14.12.19). Catalysed by 3-phenylpropionate/trans-cinnamate dioxygenase ferredoxin reductase component: G4Z16_24270, G4Z16_26115, G4Z16_30430; 3-phenylpropionate/trans-cinnamate dioxygenase ferredoxin component: G4Z16_27050.
5-Hydroxyindoleacetaldehyde <=> 5-Hydroxyindoleacetate. 5-Hydroxyindoleacetaldehyde + NAD+ + H2O <=> 5-Hydroxyindoleacetate + H+ + NADH (R04903, EC 1.2.1.3). Catalysed by aldehyde dehydrogenase (NAD+): G4Z16_01515, G4Z16_11195, G4Z16_13570, G4Z16_27930.
Se-Methyl-L-selenocysteine <=> Methaneselenol. Se-Methyl-L-selenocysteine + H2O <=> Pyruvate + Ammonia + Methaneselenol (R09366, EC 4.4.1.1). Catalysed by cystathionine gamma-lyase: G4Z16_15830.
L-Selenocysteine <=> L-Selenocystathionine. O-Phosphorylhomoserine + L-Selenocysteine <=> L-Selenocystathionine + Orthophosphate (R04944, EC 2.5.1.48). Catalysed by cystathionine gamma-synthase: G4Z16_10905.
L-Selenocystathionine <=> Selenohomocysteine. L-Selenocystathionine + H2O <=> Selenohomocysteine + Ammonia + Pyruvate (R04941, EC 4.4.1.13). Catalysed by cysteine-S-conjugate beta-lyase: G4Z16_24300.
Selenohomocysteine <=> L-Selenomethionine. Selenohomocysteine + 5-Methyltetrahydropteroyltri-L-glutamate <=> L-Selenomethionine + Tetrahydropteroyltri-L-glutamate (R09365, EC 2.1.1.13, 2.1.1.14). Catalysed by 5-methyltetrahydrofolate--homocysteine methyltransferase: metH; 5-methyltetrahydropteroyltriglutamate--homocysteine methyltransferase: G4Z16_14905, metE.
L-Selenomethionine <=> Methaneselenol. L-Selenomethionine + H2O <=> Methaneselenol + Ammonia + 2-Oxobutanoate (R04770, EC 4.4.1.1, 4.4.1.11). Catalysed by cystathionine gamma-lyase: G4Z16_15830; methionine-gamma-lyase: G4Z16_05570.
L-Selenomethionine <=> Selenomethionyl-tRNA(Met). ATP + L-Selenomethionine + tRNA(Met) <=> AMP + Diphosphate + Selenomethionyl-tRNA(Met) (R04773, EC 6.1.1.10). Catalysed by methionyl-tRNA synthetase: G4Z16_16730.
L-Selenocysteine <=> L-Selenocystathionine. O-Succinyl-L-homoserine + L-Selenocysteine <=> L-Selenocystathionine + Succinate (R04946, EC 2.5.1.48). Catalysed by cystathionine gamma-synthase: G4Z16_10905.
GA2 <=> Lactosylceramide. GA2 + H2O <=> Lactosylceramide + N-Acetyl-D-galactosamine (R03492, EC 3.2.1.52). Catalysed by hexosaminidase: G4Z16_11425, G4Z16_21880, G4Z16_22480.
trans-3-Chloroacrylic acid <=> trans-3-Chloroallyl aldehyde. trans-3-Chloroallyl aldehyde + H2O <=> trans-3-Chloroacrylic acid + 2 H+ (R05237, EC 1.2.1.3). Catalysed by aldehyde dehydrogenase (NAD+): G4Z16_01515, G4Z16_11195, G4Z16_13570, G4Z16_27930.
trans-3-Chloroallyl aldehyde <=> trans-3-Chloro-2-propene-1-ol. trans-3-Chloro-2-propene-1-ol + NAD+ <=> trans-3-Chloroallyl aldehyde + NADH + H+ (R05233, EC 1.1.1.1). Catalysed by S-(hydroxymethyl)glutathione dehydrogenase / alcohol dehydrogenase: G4Z16_27935; alcohol dehydrogenase, propanol-preferring: G4Z16_24085.
trans-3-Chloro-2-propene-1-ol <=> trans-1,3-Dichloropropene. trans-1,3-Dichloropropene + H2O <=> trans-3-Chloro-2-propene-1-ol + Hydrochloric acid (R05367, EC 3.8.1.5). Catalysed by haloalkane dehalogenase: G4Z16_04590.
cis-3-Chloroacrylic acid <=> cis-3-Chloroallyl aldehyde. cis-3-Chloroallyl aldehyde + H2O <=> cis-3-Chloroacrylic acid + 2 H+ (R05238, EC 1.2.1.3). Catalysed by aldehyde dehydrogenase (NAD+): G4Z16_01515, G4Z16_11195, G4Z16_13570, G4Z16_27930.
cis-3-Chloroallyl aldehyde <=> cis-3-Chloro-2-propene-1-ol. cis-3-Chloro-2-propene-1-ol + NAD+ <=> cis-3-Chloroallyl aldehyde + NADH + H+ (R05234, EC 1.1.1.1). Catalysed by S-(hydroxymethyl)glutathione dehydrogenase / alcohol dehydrogenase: G4Z16_27935; alcohol dehydrogenase, propanol-preferring: G4Z16_24085.
cis-3-Chloro-2-propene-1-ol <=> cis-1,3-Dichloropropene. cis-1,3-Dichloropropene + H2O <=> cis-3-Chloro-2-propene-1-ol + Hydrochloric acid (R05368, EC 3.8.1.5). Catalysed by haloalkane dehalogenase: G4Z16_04590.
Chloroacetic acid <=> Chloroacetaldehyde. Chloroacetaldehyde + NAD+ + H2O <=> Chloroacetic acid + NADH + H+ (R05286, EC 1.2.1.3). Catalysed by aldehyde dehydrogenase (NAD+): G4Z16_01515, G4Z16_11195, G4Z16_13570, G4Z16_27930.
2-Chloroethanol <=> 1,2-Dichloroethane. 1,2-Dichloroethane + H2O <=> 2-Chloroethanol + Hydrochloric acid (R05284, EC 3.8.1.5). Catalysed by haloalkane dehalogenase: G4Z16_04590.
Chloroacetic acid <=> Glycolate. Chloroacetic acid + H2O <=> Glycolate + Hydrochloric acid (R05287, EC 3.8.1.2, 3.8.1.3). Catalysed by 2-haloacid dehalogenase: G4Z16_02875, G4Z16_18380; haloacetate dehalogenase: G4Z16_31290.
Adipate semialdehyde <=> Adipate. Adipate semialdehyde + NADP+ + H2O <=> Adipate + NADPH + H+ (R05099, EC 1.2.1.4). Catalysed by NADP-dependent aldehyde dehydrogenase: G4Z16_27200, G4Z16_31395.
2-Chloromaleylacetate <=> 2-Maleylacetate. 2-Chloromaleylacetate + NADH <=> 2-Maleylacetate + NAD+ + Cl- (R05355, EC 1.3.1.32). Catalysed by maleylacetate reductase: G4Z16_31350.
Fluorene <=> Fluoren-9-ol. Fluorene + Oxygen + NADH + H+ <=> Fluoren-9-ol + NAD+ + H2O (R05422, EC 1.14.12.12, 1.14.12.-). Catalysed by naphthalene 1,2-dioxygenase ferredoxin component: G4Z16_26495.
D-Galactarate <=> 5-Dehydro-4-deoxy-D-glucarate. D-Galactarate <=> 5-Dehydro-4-deoxy-D-glucarate + H2O (R05608, EC 4.2.1.42). Catalysed by L-talarate/galactarate dehydratase: G4Z16_06570.
Cobalt-precorrin 3 <=> Cobalt-precorrin 4. Cobalt-precorrin 3 + S-Adenosyl-L-methionine <=> Cobalt-precorrin 4 + S-Adenosyl-L-homocysteine (R05809, EC 2.1.1.131). Catalysed by precorrin-2 C20-methyltransferase / precorrin-3B C17-methyltransferase: G4Z16_18395.
L-Allothreonine <=> Glycine. L-Allothreonine <=> Glycine + Acetaldehyde (R06171, EC 4.1.2.48). Catalysed by threonine aldolase: G4Z16_30175.
(R,R)-Tartaric acid <=> 2-Hydroxy-3-oxosuccinate. (R,R)-Tartaric acid + NAD+ <=> 2-Hydroxy-3-oxosuccinate + NADH + H+ (R06180, EC 1.1.1.93). Catalysed by tartrate dehydrogenase/decarboxylase / D-malate dehydrogenase: G4Z16_08560, G4Z16_17740.
Anthracene <=> Anthracene-cis-1,2-dihydrodiol. Anthracene + Oxygen + NADH + H+ <=> Anthracene-cis-1,2-dihydrodiol + NAD+ (R07704, EC 1.14.12.12). Catalysed by naphthalene 1,2-dioxygenase ferredoxin component: G4Z16_26495.
1D-chiro-Inositol <=> 1-Keto-D-chiro-inositol. 1D-chiro-Inositol + NAD+ <=> 1-Keto-D-chiro-inositol + NADH + H+ (R09951, EC 1.1.1.369). Catalysed by myo-inositol 2-dehydrogenase / D-chiro-inositol 1-dehydrogenase: G4Z16_05030.
Linamarin <=> Acetone cyanohydrin. Linamarin + H2O <=> Acetone cyanohydrin + beta-D-Glucose (R10040, EC 3.2.1.21). Catalysed by beta-glucosidase: G4Z16_02425, G4Z16_08310, G4Z16_30280; beta-glucosidase: G4Z16_05120, G4Z16_31515.
Propan-2-ol <=> Acetone. Propan-2-ol + NAD+ <=> Acetone + NADH + H+ (R10703, EC 1.1.1.-). Catalysed by alcohol dehydrogenase: G4Z16_20320.
(S)-2-Aminobutanoate <=> 2-Oxobutanoate. (S)-2-Aminobutanoate + 2-Oxoglutarate <=> 2-Oxobutanoate + L-Glutamate (R10991, EC 2.6.1.42). Catalysed by branched-chain amino acid aminotransferase: ilvE, G4Z16_08245, G4Z16_29190.
(S)-2-Aminobutanoate <=> gamma-L-Glutamyl-L-2-aminobutyrate. ATP + L-Glutamate + (S)-2-Aminobutanoate <=> ADP + Orthophosphate + gamma-L-Glutamyl-L-2-aminobutyrate (R10993, EC 6.3.2.2). Catalysed by glutamate---cysteine ligase: egtA.
Bilirubin <=> Biliverdin. Bilirubin + Oxidised coenzyme F420-(gamma-Glu)n <=> Biliverdin + Reduced coenzyme F420-(gamma-Glu)n (R12481, EC 1.3.98.-). Catalysed by F420H(2)-dependent biliverdin reductase: G4Z16_17455.
Daidzin <=> Daidzein. Daidzin + H2O <=> Daidzein + beta-D-Glucose (R13051, EC 3.2.1.21). Catalysed by beta-glucosidase: G4Z16_02425, G4Z16_08310, G4Z16_30280; beta-glucosidase: G4Z16_05120, G4Z16_31515.
Acyl-[acyl-carrier protein] + Malonyl-[acyl-carrier protein] <=> 3-Oxoacyl-[acyl-carrier protein] + CO2 + Acyl-carrier protein (R02768, EC 2.3.1.179). Catalysed by 3-oxoacyl-[acyl-carrier-protein] synthase II: fabF, G4Z16_24935.
1,3,4,6-Tetrachloro-1,4-cyclohexadiene + H2O <=> 2,4,5-Trichloro-2,5-cyclohexadiene-1-ol + Hydrochloric acid (R05369, EC 3.8.1.5). Catalysed by haloalkane dehalogenase: G4Z16_04590.
2,4,5-Trichloro-2,5-cyclohexadiene-1-ol + H2O <=> 2,5-Dichloro-2,5-cyclohexadiene-1,4-diol + Hydrochloric acid (R05370, EC 3.8.1.5). Catalysed by haloalkane dehalogenase: G4Z16_04590.

## Other genes on the map
G4Z16_20925: acyl-CoA desaturase [K00507; EC 1.14.19.1]
atpB (G4Z16_09150): F0F1 ATP synthase subunit A [K02108]
G4Z16_09140: F0F1 ATP synthase subunit B [K02109]
atpE (G4Z16_09145): ATP synthase F0 subunit C [K02110]
G4Z16_09130: F0F1 ATP synthase subunit alpha [K02111; EC 7.1.2.2, 7.2.2.1]
atpD (G4Z16_09120): F0F1 ATP synthase subunit beta [K02112; EC 7.1.2.2, 7.2.2.1]
G4Z16_09135: F0F1 ATP synthase subunit delta [K02113]
G4Z16_09115: F0F1 ATP synthase subunit epsilon [K02114]
G4Z16_09125: F0F1 ATP synthase subunit gamma [K02115]
ctaD (G4Z16_20330): cytochrome c oxidase subunit I [K02274; EC 7.1.1.9]
ctaD (G4Z16_22955): cytochrome c oxidase subunit I [K02274; EC 7.1.1.9]
ctaD (G4Z16_25895): cytochrome c oxidase subunit I [K02274; EC 7.1.1.9]
coxB (G4Z16_25890): cytochrome c oxidase subunit II [K02275; EC 7.1.1.9]
G4Z16_25915: heme-copper oxidase subunit III [K02276; EC 7.1.1.9]
G4Z16_26205: penicillin-binding protein 2 [K03587; EC 3.4.16.4]
G4Z16_01440: NAD(P)/FAD-dependent oxidoreductase [K03885; EC 1.6.5.9]
G4Z16_16780: NAD(P)/FAD-dependent oxidoreductase [K03885; EC 1.6.5.9]
G4Z16_18115: FAD-dependent oxidoreductase [K03885; EC 1.6.5.9]
G4Z16_21085: NAD(P)/FAD-dependent oxidoreductase [K03885; EC 1.6.5.9]
G4Z16_25920: c-type cytochrome [K03889; EC 7.1.1.8]
G4Z16_25925: Rieske 2Fe-2S domain-containing protein [K03890; EC 7.1.1.8]
G4Z16_22945: DUF4405 domain-containing protein [K03891; EC 7.1.1.8]
G4Z16_25930: ubiquinol-cytochrome c reductase cytochrome b subunit [K03891; EC 7.1.1.8]
G4Z16_16345: penicillin-binding protein 2 [K05364]
mrdA (G4Z16_23410): penicillin-binding protein 2 [K05515; EC 3.4.16.4]
G4Z16_11490: D-alanyl-D-alanine carboxypeptidase [K07258; EC 3.4.16.4]
G4Z16_18010: D-alanyl-D-alanine carboxypeptidase [K07258; EC 3.4.16.4]
G4Z16_19775: D-alanyl-D-alanine carboxypeptidase [K07258; EC 3.4.16.4]
dacB (G4Z16_13535): D-alanyl-D-alanine carboxypeptidase/D-alanyl-D-alanine-endopeptidase [K07259; EC 3.4.16.4, 3.4.21.-]
dacB (G4Z16_25520): D-alanyl-D-alanine carboxypeptidase/D-alanyl-D-alanine-endopeptidase [K07259; EC 3.4.16.4, 3.4.21.-]
G4Z16_31915: M15 family metallopeptidase [K07260; EC 3.4.17.14]
G4Z16_02205: regulator [K21165]
G4Z16_02210: GMC family oxidoreductase [K21166]
G4Z16_25900: cytochrome c oxidase subunit 4 [K27109; EC 7.1.1.9]
G4Z16_02680: alpha-hydroxy-acid oxidizing protein [K29125; EC 1.1.5.15]

## Modules complete in this genome
Valine/isoleucine biosynthesis, pyruvate => valine / 2-oxobutanoate => isoleucine (M00019)
Serine biosynthesis, glycerate-3P => serine (M00020)
GABA (gamma-Aminobutyrate) shunt (M00027)
Riboflavin biosynthesis, plants and bacteria, GTP => riboflavin/FMN/FAD (M00125)
C10-C20 isoprenoid biosynthesis, bacteria (M00364)
C10-C20 isoprenoid biosynthesis, archaea (M00365)
Histidine biosynthesis, PRPP => histidine (M00026)
Ornithine biosynthesis, glutamate => ornithine (M00028)
De novo purine biosynthesis, PRPP + glutamine => IMP (M00048)
Adenine ribonucleotide biosynthesis, IMP => ADP,ATP (M00049)
Guanine ribonucleotide biosynthesis, IMP => GDP,GTP (M00050)
Pyrimidine ribonucleotide biosynthesis, UMP => UDP/UTP,CDP/CTP (M00052)
Ectoine biosynthesis, aspartate => ectoine (M00033)
Deoxyribonucleotide biosynthesis, ADP/GDP/CDP/UDP => dATP/dGTP/dCTP/dUTP (M00053)
beta-Oxidation, acyl-CoA synthesis (M00086)
C1-unit interconversion, prokaryotes (M00140)
Cysteine biosynthesis, homocysteine + serine => cysteine (M00338)
NADH:quinone oxidoreductase, prokaryotes (M00144)
Succinate dehydrogenase, prokaryotes (M00149)
Citrate cycle, first carbon oxidation, oxaloacetate => 2-oxoglutarate (M00010)
Citrate cycle, second carbon oxidation, 2-oxoglutarate => oxaloacetate (M00011)
Glycolysis, core module involving three-carbon compounds (M00002)
Gluconeogenesis, oxaloacetate => fructose-6P (M00003)
Pentose phosphate pathway (Pentose phosphate cycle) (M00004)
PRPP biosynthesis, ribose-5P => PRPP (M00005)
Pentose phosphate pathway, oxidative phase, glucose-6P => ribulose-5P (M00006)
Glycolysis (Embden-Meyerhof pathway), glucose => pyruvate (M00001)
NAD biosynthesis, aspartate => quinolinate => NAD (M00115)
Pantothenate biosynthesis, valine/L-aspartate => pantothenate (M00119)
Pentose phosphate pathway, non-oxidative phase, fructose-6P => ribose-5P (M00007)
Citrate cycle (TCA cycle, Krebs cycle) (M00009)
Proline biosynthesis, glutamate => proline (M00015)
Lysine biosynthesis, succinyl-DAP pathway, aspartate => lysine (M00016)
Threonine biosynthesis, aspartate => homoserine => threonine (M00018)
Coenzyme A biosynthesis, pantothenate => CoA (M00120)
Cobalamin biosynthesis, cobyrinate a,c-diamide => cobalamin (M00122)
Biotin biosynthesis, pimeloyl-ACP/CoA => biotin (M00123)
C5 isoprenoid biosynthesis, non-mevalonate pathway (M00096)
Lycopene biosynthesis, geranylgeranyl-PP => lycopene (M00097)
Assimilatory sulfate reduction, sulfate => H2S (M00176)
Purine degradation, xanthine => urea (M00546)
Cytochrome bc1 complex respiratory unit (M00151)
Cytochrome c oxidase, prokaryotes (M00155)
Glycine cleavage system (M00621)
Galactose degradation, Leloir pathway, galactose => alpha-D-glucose-1P (M00632)
UDP-Gal biosynthesis, Gal => UDP-Gal (M00554)
Isoleucine biosynthesis, threonine => 2-oxobutanoate => isoleucine (M00570)
F-type ATPase, prokaryotes and chloroplasts (M00157)
Phosphate acetyltransferase-acetate kinase pathway, acetyl-CoA => acetate (M00579)
Leucine biosynthesis, 2-oxoisovalerate => 2-oxoisocaproate (M00432)
CAM (Crassulacean acid metabolism), dark (M00168)
Pyruvate oxidation, pyruvate => acetyl-CoA (M00307)
beta-Oxidation (M00087)
Phosphatidylcholine (PC) biosynthesis, PE => PC (M00091)
Phosphatidylethanolamine (PE) biosynthesis, PA => PS => PE (M00093)
Arginine biosynthesis, ornithine => arginine (M00844)
Siroheme biosynthesis, glutamyl-tRNA => siroheme (M00846)
Lipoic acid biosynthesis, plants and bacteria, octanoyl-ACP => dihydrolipoyl-E2/H (M00881)
Pyrimidine deoxyribonucleotide biosynthesis, UDP => dTTP (M00938)
Proline degradation, proline => glutamate (M00970)
Proline metabolism (M00972)
Heme biosynthesis, bacteria, glutamyl-tRNA => coproporphyrin III => heme (M00926)
UDP-GlcNAc biosynthesis, prokaryotes, Fru-6P => UDP-GlcNAc (M00909)
Adenine ribonucleotide degradation, AMP => Urate (M00958)
Pyridoxal phosphate biosynthesis, R5P + glyceraldehyde-3P + glutamine => pyridoxal-P (M00916)
Menaquinone biosynthesis, futalosine pathway (M00930)
UDP-MurNAc biosynthesis, Fru-6P => UDP-MurNAc (M00995)
Deferoxamine biosynthesis, lysine => deferoxamine E/B (M01053)
Ornithine-ammonia cycle (M00978)
GDP-Man biosynthesis, Fru-6P => GDP-Man (M01000)
